A KEGG organism pathway
Organism: Sulfurimonas paralvinellae (Prokaryotes > Bacteria > Campylobacterota > Sulfurimonas)
Projected from a reference pathway through KEGG orthologs, so not all of it need apply to this organism.

## Reaction sequence 1
1) D-Fructose 6-phosphate => D-Glucosamine 6-phosphate. L-Glutamine + D-Fructose 6-phosphate <=> L-Glutamate + D-Glucosamine 6-phosphate (R00768, EC 2.6.1.16). Catalysed by glutamine---fructose-6-phosphate transaminase (isomerizing): glmS (FM071_07150).
2) D-Glucosamine 6-phosphate => alpha-D-Glucosamine 1-phosphate. alpha-D-Glucosamine 1-phosphate <=> D-Glucosamine 6-phosphate (R02060, EC 5.4.2.10). Catalysed by phosphoglucosamine mutase: FM071_10125.
3) alpha-D-Glucosamine 1-phosphate => N-Acetyl-alpha-D-glucosamine 1-phosphate. Acetyl-CoA + alpha-D-Glucosamine 1-phosphate <=> CoA + N-Acetyl-alpha-D-glucosamine 1-phosphate (R05332, EC 2.3.1.157). Catalysed by bifunctional UDP-N-acetylglucosamine pyrophosphorylase / glucosamine-1-phosphate N-acetyltransferase: glmU (FM071_04465).
4) N-Acetyl-alpha-D-glucosamine 1-phosphate => UDP-N-acetyl-alpha-D-glucosamine. UTP + N-Acetyl-alpha-D-glucosamine 1-phosphate <=> Diphosphate + UDP-N-acetyl-alpha-D-glucosamine (R00416, EC 2.7.7.23). Catalysed by bifunctional UDP-N-acetylglucosamine pyrophosphorylase / glucosamine-1-phosphate N-acetyltransferase: glmU.
5) UDP-N-acetyl-alpha-D-glucosamine => UDP-N-acetyl-3-(1-carboxyvinyl)-D-glucosamine. Phosphoenolpyruvate + UDP-N-acetyl-alpha-D-glucosamine <=> UDP-N-acetyl-3-(1-carboxyvinyl)-D-glucosamine + Orthophosphate (R00660, EC 2.5.1.7). Catalysed by UDP-N-acetylglucosamine 1-carboxyvinyltransferase: murA (FM071_07560).
6) UDP-N-acetyl-3-(1-carboxyvinyl)-D-glucosamine => UDP-N-acetylmuramate. UDP-N-acetylmuramate + NAD+ <=> UDP-N-acetyl-3-(1-carboxyvinyl)-D-glucosamine + NADH + H+ (R03191, EC 1.3.1.98). Catalysed by UDP-N-acetylmuramate dehydrogenase: FM071_00495. Alternatively: UDP-N-acetylmuramate + NADP+ <=> UDP-N-acetyl-3-(1-carboxyvinyl)-D-glucosamine + NADPH + H+ (R03192, EC 1.3.1.98). Catalysed by UDP-N-acetylmuramate dehydrogenase: FM071_00495.

## Reaction sequence 2
1) Sedoheptulose 7-phosphate <=> D-glycero-beta-D-manno-Heptose 7-phosphate (R05645, EC 5.3.1.28). Catalysed by D-sedoheptulose 7-phosphate isomerase: gmhA (FM071_07480).
2) D-glycero-beta-D-manno-Heptose 7-phosphate => D-glycero-beta-D-manno-Heptose 1,7-bisphosphate. ATP + D-glycero-beta-D-manno-Heptose 7-phosphate <=> ADP + D-glycero-beta-D-manno-Heptose 1,7-bisphosphate (R05646, EC 2.7.1.167). Catalysed by D-beta-D-heptose 7-phosphate kinase / D-beta-D-heptose 1-phosphate adenosyltransferase: rfaE1 (FM071_07445).
3) D-glycero-beta-D-manno-Heptose 1,7-bisphosphate => D-glycero-beta-D-manno-Heptose 1-phosphate. D-glycero-beta-D-manno-Heptose 1,7-bisphosphate + H2O <=> D-glycero-beta-D-manno-Heptose 1-phosphate + Orthophosphate (R05647, EC 3.1.3.82). Catalysed by D-glycero-D-manno-heptose 1,7-bisphosphate phosphatase: gmhB (FM071_07475).
4) D-glycero-beta-D-manno-Heptose 1-phosphate => ADP-D-glycero-beta-D-manno-heptose. ATP + D-glycero-beta-D-manno-Heptose 1-phosphate <=> Diphosphate + ADP-D-glycero-beta-D-manno-heptose (R05644, EC 2.7.7.70). Catalysed by D-beta-D-heptose 7-phosphate kinase / D-beta-D-heptose 1-phosphate adenosyltransferase: rfaE1.
5) ADP-D-glycero-beta-D-manno-heptose <=> ADP-L-glycero-beta-D-manno-heptose (R05176, EC 5.1.3.20). Catalysed by ADP-L-glycero-D-manno-heptose 6-epimerase: rfaD (FM071_07450).

## Reaction sequence 3
1) D-Ribulose 5-phosphate => D-Arabinose 5-phosphate. D-Arabinose 5-phosphate <=> D-Ribulose 5-phosphate (R01530, EC 5.3.1.13). Catalysed by arabinose-5-phosphate isomerase: FM071_00750.
2) D-Arabinose 5-phosphate => 3-Deoxy-D-manno-octulosonate 8-phosphate. 3-Deoxy-D-manno-octulosonate 8-phosphate + Orthophosphate <=> Phosphoenolpyruvate + D-Arabinose 5-phosphate + H2O (R03254, EC 2.5.1.55). Catalysed by 2-dehydro-3-deoxyphosphooctonate aldolase (KDO 8-P synthase): FM071_01555.
3) 3-Deoxy-D-manno-octulosonate 8-phosphate => 3-Deoxy-D-manno-octulosonate. 3-Deoxy-D-manno-octulosonate 8-phosphate + H2O <=> 3-Deoxy-D-manno-octulosonate + Orthophosphate (R03350, EC 3.1.3.45). Catalysed by 3-deoxy-D-manno-octulosonate 8-phosphate phosphatase (KDO 8-P phosphatase): FM071_04940.
4) 3-Deoxy-D-manno-octulosonate => CMP-3-deoxy-D-manno-octulosonate. CTP + 3-Deoxy-D-manno-octulosonate <=> Diphosphate + CMP-3-deoxy-D-manno-octulosonate (R03351, EC 2.7.7.38). Catalysed by 3-deoxy-manno-octulosonate cytidylyltransferase (CMP-KDO synthetase): kdsB (FM071_03105).

## Reaction sequence 4
1) UDP-N-acetyl-alpha-D-glucosamine => UDP-N-acetyl-2-amino-2-deoxy-D-glucuronate. UDP-N-acetyl-alpha-D-glucosamine + 2 NAD+ + H2O <=> UDP-N-acetyl-2-amino-2-deoxy-D-glucuronate + 2 NADH + 2 H+ (R00421, EC 1.1.1.136). Catalysed by UDP-N-acetyl-D-glucosamine/UDP-N-acetyl-D-galactosamine dehydrogenase: FM071_05910.
2) UDP-N-acetyl-2-amino-2-deoxy-D-glucuronate <=> UDP-N-acetyl-D-galactosaminuronic acid (R08706, EC 5.1.3.45). Catalysed by UDP-N-acetylglucosamine/UDP-N-acetyl-alpha-D-glucosaminouronate 4-epimerase: FM071_05915.
3) From the substrate of step 1: UDP-N-acetyl-alpha-D-glucosamine <=> UDP-N-acetyl-D-galactosamine (R00418, EC 5.1.3.7). Catalysed by UDP-N-acetylglucosamine/UDP-N-acetyl-alpha-D-glucosaminouronate 4-epimerase: FM071_05915.
4) UDP-N-acetyl-D-galactosamine => UDP-N-acetyl-D-galactosaminuronic acid. UDP-N-acetyl-D-galactosamine + 2 NAD+ + H2O <=> UDP-N-acetyl-D-galactosaminuronic acid + 2 NADH + 2 H+ (R06894, EC 1.1.1.-). Catalysed by UDP-N-acetyl-D-glucosamine/UDP-N-acetyl-D-galactosamine dehydrogenase: FM071_05910.

## Reaction sequence 5 (genes listed for only part of it)
1) UDP-N-acetyl-alpha-D-glucosamine => UDP-N-acetyl-2-amino-2-deoxy-D-glucuronate. Reaction R00421 (FM071_05910), as in step 1 of reaction sequence 4.
2) UDP-N-acetyl-2-amino-2-deoxy-D-glucuronate => UDP-2-acetamido-2-deoxy-alpha-D-ribo-hex-3-uluronate. UDP-N-acetyl-2-amino-2-deoxy-D-glucuronate + NAD+ <=> UDP-2-acetamido-2-deoxy-alpha-D-ribo-hex-3-uluronate + NADH + H+ (R10140, EC 1.1.1.335). Catalysed by UDP-N-acetyl-2-amino-2-deoxyglucuronate dehydrogenase: FM071_05905.
3) UDP-2-acetamido-2-deoxy-alpha-D-ribo-hex-3-uluronate => UDP-2-acetamido-3-amino-2,3-dideoxy-alpha-D-glucuronate. UDP-2-acetamido-2-deoxy-alpha-D-ribo-hex-3-uluronate + L-Glutamate <=> UDP-2-acetamido-3-amino-2,3-dideoxy-alpha-D-glucuronate + 2-Oxoglutarate (R10141, EC 2.6.1.98). Catalysed by UDP-2-acetamido-2-deoxy-ribo-hexuluronate aminotransferase: FM071_05895.
4) UDP-2-acetamido-3-amino-2,3-dideoxy-alpha-D-glucuronate => UDP-2,3-diacetamido-2,3-dideoxy-alpha-D-glucuronate. Acetyl-CoA + UDP-2-acetamido-3-amino-2,3-dideoxy-alpha-D-glucuronate <=> CoA + UDP-2,3-diacetamido-2,3-dideoxy-alpha-D-glucuronate (R10100, EC 2.3.1.201). Catalysed by UDP-2-acetamido-3-amino-2,3-dideoxy-glucuronate N-acetyltransferase: FM071_05900.
5) UDP-2,3-diacetamido-2,3-dideoxy-alpha-D-glucuronate => UDP-2,3-diacetamido-2,3-dideoxy-alpha-D-mannuronate. Reaction R09600. No gene is listed for this step.

## Reaction sequence 6 (genes listed for only part of it)
1) 1,6-Anhydro-N-acetyl-beta-muramate => N-Acetylmuramic acid 6-phosphate. ATP + 1,6-Anhydro-N-acetyl-beta-muramate + H2O <=> ADP + N-Acetylmuramic acid 6-phosphate (R12755, EC 2.7.1.170). Catalysed by anhydro-N-acetylmuramic acid kinase: FM071_09710.
2) N-Acetylmuramic acid 6-phosphate => N-Acetylmuramate. Reaction R11785. No gene is listed for this step.
3) N-Acetylmuramate => N-Acetylmuramic acid alpha-1-phosphate. N-Acetylmuramate + ATP <=> N-Acetylmuramic acid alpha-1-phosphate + ADP (R11024, EC 2.7.1.221). Catalysed by N-acetylmuramate 1-kinase: FM071_09715.
4) N-Acetylmuramic acid alpha-1-phosphate => UDP-N-acetylmuramate. N-Acetylmuramic acid alpha-1-phosphate + UTP <=> UDP-N-acetylmuramate + Diphosphate (R11025, EC 2.7.7.99). Catalysed by N-acetyl-alpha-D-muramate 1-phosphate uridylyltransferase: FM071_09720.

## Reaction sequence 7 (genes listed for only part of it)
1) alpha-D-Glucose => alpha-D-Glucose 6-phosphate. Reaction R01786 or R02189. No gene is listed for this step.
2) alpha-D-Glucose 6-phosphate => D-Glucose 1-phosphate. D-Glucose 1-phosphate <=> alpha-D-Glucose 6-phosphate (R00959, EC 5.4.2.2). Catalysed by phosphomannomutase / phosphoglucomutase: FM071_02520.
3) D-Glucose 1-phosphate => UDP-glucose. UTP + D-Glucose 1-phosphate <=> Diphosphate + UDP-glucose (R00289, EC 2.7.7.9). Catalysed by UTP--glucose-1-phosphate uridylyltransferase: galU (FM071_07110).

## Reaction sequence 8 (genes listed for only part of it)
1) D-Glucose 1-phosphate => dTDP-glucose. dTTP + D-Glucose 1-phosphate <=> Diphosphate + dTDP-glucose (R02328, EC 2.7.7.24). Catalysed by glucose-1-phosphate thymidylyltransferase: rfbA (FM071_07385).
2) dTDP-glucose => dTDP-4-oxo-6-deoxy-D-glucose. dTDP-glucose <=> dTDP-4-oxo-6-deoxy-D-glucose + H2O (R06513, EC 4.2.1.46). Catalysed by dTDP-glucose 4,6-dehydratase: rfbB (FM071_07380).
3) dTDP-4-oxo-6-deoxy-D-glucose => dTDP-4-dehydro-beta-L-rhamnose. Reaction R06514. No gene is listed for this step.
4) dTDP-4-dehydro-beta-L-rhamnose => dTDP-L-rhamnose. Reaction R02777. No gene is listed for this step.

## Reaction sequence 9 (genes listed for only part of it)
1) Sedoheptulose 7-phosphate <=> D-glycero-alpha-D-manno-Heptose 7-phosphate (R09769, EC 5.3.1.28). Catalysed by D-sedoheptulose 7-phosphate isomerase: gmhA.
2) D-glycero-alpha-D-manno-Heptose 7-phosphate => D-glycero-alpha-D-manno-Heptose 1,7-bisphosphate. Reaction R09770. No gene is listed for this step.
3) D-glycero-alpha-D-manno-Heptose 1,7-bisphosphate => D-glycero-alpha-D-manno-Heptose 1-phosphate. D-glycero-alpha-D-manno-Heptose 1,7-bisphosphate + H2O <=> D-glycero-alpha-D-manno-Heptose 1-phosphate + Orthophosphate (R09771, EC 3.1.3.83). Catalysed by D-glycero-D-manno-heptose 1,7-bisphosphate phosphatase: gmhB.
4) D-glycero-alpha-D-manno-Heptose 1-phosphate => GDP-D-glycero-alpha-D-manno-heptose. Reaction R09772. No gene is listed for this step.

## Further reactions
  UDP-N-acetyl-alpha-D-glucosamine => UDP-2-acetamido-4-dehydro-2,6-dideoxyglucose. UDP-N-acetyl-alpha-D-glucosamine <=> UDP-2-acetamido-4-dehydro-2,6-dideoxyglucose + H2O (R10266, EC 4.2.1.135). Catalysed by UDP-N-acetylglucosamine 4,6-dehydratase: FM071_05810.
  D-Mannose 6-phosphate <=> D-Mannose 1-phosphate (R01818, EC 5.4.2.8). Catalysed by phosphomannomutase / phosphoglucomutase: FM071_02520.
  UDP-glucose => UDP-glucuronate. UDP-glucose + H2O + 2 NAD+ <=> UDP-glucuronate + 2 NADH + 2 H+ (R00286, EC 1.1.1.22). Catalysed by UDPglucose 6-dehydrogenase: FM071_07420.
  2,4-Diacetamido-2,4,6-trideoxy-D-mannopyranose => N,N'-Diacetyllegionaminate. 2,4-Diacetamido-2,4,6-trideoxy-D-mannopyranose + Phosphoenolpyruvate + H2O <=> N,N'-Diacetyllegionaminate + Orthophosphate (R10304, EC 2.5.1.101). Catalysed by N,N'-diacetyllegionaminate synthase: neuB (FM071_00635).
  UDP-glucose <=> UDP-alpha-D-galactose (R00291, EC 5.1.3.2). Catalysed by UDP-glucose 4-epimerase: galE (FM071_05920), FM071_07360.
  alpha-D-Glucose 6-phosphate <=> D-Fructose 6-phosphate (R13199, EC 5.3.1.9). Catalysed by glucose-6-phosphate isomerase: FM071_07105.
  N-Acetyl-D-glucosamine => N-Acetyl-alpha-D-glucosamine 1-phosphate. N-Acetyl-D-glucosamine + ATP <=> N-Acetyl-alpha-D-glucosamine 1-phosphate + ADP (R08968, EC 2.7.1.162, 2.7.1.-). Catalysed by N-acetylmuramate 1-kinase: FM071_09715.

The pathway described above: Biosynthesis of nucleotide sugars - Sulfurimonas paralvinellae
KEGG pathway spal01250
Class: Pathway map

## Modules complete in this genome
  CMP-KDO biosynthesis, ribulose-5P => CMP-KDO (M00063)
  ADP-LDmanHep biosynthesis, sedoheptulose-7P => ADP-LDmanHep (M00064)
  UDP-GlcNAc biosynthesis, prokaryotes, Fru-6P => UDP-GlcNAc (M00909)
  UDP-MurNAc biosynthesis, Fru-6P => UDP-MurNAc (M00995)
  UDP-GalNAcA biosynthesis, UDP-GlcNAc => UDP-GalNAcA (M01036)
